Model Exported from COBRA Toolbox (emilpaulitz/PCM): Chlorocyclohexane and chlorobenzene degradation
Organism: an organism or community that the file does not name
3 reactions and 3 genes.

reaction | equation | compartment | EC | gene rule | PMID
3,6-dichloro-cis-1,2-dihydroxycyclohexa-3,5-diene:NAD+ oxidoreductase | Nicotinamide adenine dinucleotide + 3,6-Dichloro-cis-1,2-dihydroxycyclohexa-3,5-diene => Nicotinamide adenine dinucleotide - reduced + H+, proton + 3,6-Dichlorocatechol | chloroplast | 1.3.1.119 | lcl_NC_029258.1_prot_XP_015631546.1_4135 | -
2,4-dichlorophenol,NADPH:oxygen oxidoreductase(6-hydroxylating) | Nicotinamide adenine dinucleotide phosphate - reduced + O2, oxygen + H+, proton + 2,4-Dichlorophenol => H2O, water + Nicotinamide adenine dinucleotide phosphate + 3,5-Dichlorocatechol | chloroplast | 1.14.13.20 | Potri.008G178400 | -
4-carboxymethylenebut-2-en-4-olide lactonohydrolase | H2O, water + trans-4-Carboxymethylenebut-2-en-4-olide => 2-Maleylacetate | chloroplast | 3.1.1.45 | Potri.008G201400 | -